One subsystem of AGORA2 Enterococcus faecium UAA719, a genome-scale metabolic model of Enterococcus faecium UAA719, version 2.01: 7 reactions and 3 genes.

- Arabinotriose + 2 H2O => 3 L-arabinose in the extracellular space. arabinotriose arabinosidase (EC 3.2.1.55), encoded by SK7_RS10715 or SK7_RS10690. MetaNetX MNXR80461.
- H2O + Melibiose => D-Galactose + D-glucose in the cytosol. a-galactosidase (melibiose) (EC 3.2.1.22), encoded by SK7_RS08435. MetaNetX MNXR93706.
- H2O + Stachyose <=> D-Galactose + Raffinose in the cytosol. a-galactosidase (stachyose) (EC 3.2.1.22), encoded by SK7_RS08435. MetaNetX MNXR35877.
- H2O + Raffinose => D-Galactose + Sucrose in the cytosol. Raffinose galactohydrolase (EC 3.2.1.22), encoded by SK7_RS08435. MetaNetX MNXR32322.
- 2 H2O + Kestose (2 fru, 1 glc inulin-type fructo-oligosaccharide) => 2 D-Fructose + D-glucose in the extracellular space. Beta-2-1 fructan degradation, extracellular (EC 3.2.1.65), no gene assigned.
- 4 H2O + Kestopentaose (4 fru, 1 glc inulin-type fructo-oligosaccharide) => 4 D-Fructose + D-glucose in the extracellular space. Beta-2-1 fructan degradation, extracellular (EC 3.2.1.65), no gene assigned.
- 3 H2O + Kestotetraose (3 fru, 1 glc inulin-type fructo-oligosaccharide) => 3 D-Fructose + D-glucose in the extracellular space. Beta-2-1 fructan degradation, extracellular (EC 3.2.1.65), no gene assigned.

Subsystem: Plant polysaccharide degradation